Pathway: 2-Oxocarboxylic acid metabolism - Lucilia sericata (common green bottle fly)
KEGG pathway lsq01210
Organism: Lucilia sericata (common green bottle fly) (Eukaryotes > Animals > Insects > Diptera)
Derived from the reference map by orthology, which does not show that the pathway is active here.
Class: Pathway map

2-Oxocarboxylic acids, also called 2-oxo acids and alpha-keto acids, are the most elementary set of metabolites that includes pyruvate (2-oxopropanoate), 2-oxobutanoate, oxaloacetate (2-oxosuccinate) and 2-oxoglutarate. This diagram illustrates the architecture of chain extension and modification reaction modules for 2-oxocarboxylic acids. The chain extension module RM001 is a tricarboxylic pathway where acetyl-CoA derived carbon is used to extend the chain length by one. The chain modification modules RM002 (including RM032) and RM033, together with a reductive amination step (RC00006 or RC00036), generate basic and branched-chain amino acids, respectively. The modification module RM030 is used in the biosynthesis of glucosinolates, a class of plant secondary metabolites, for conversion to oxime followed by addition of thio-glucose moiety. Furthermore, the chain extension from 2-oxoadipate to 2-oxosuberate is followed by coenzyme B biosynthesis in methonogenic archaea.

Citrate cycle, first carbon oxidation, oxaloacetate => 2-oxoglutarate (module M00010, complete in this genome):
1) Oxaloacetate + Acetyl-CoA => Citrate. Citrate + CoA <=> Acetyl-CoA + H2O + Oxaloacetate (R00351, EC 2.3.3.1). Catalysed by citrate synthase: kdn (119611462), 119611463.
2) Citrate => Isocitrate. Citrate <=> cis-Aconitate + H2O (R01325, EC 4.2.1.3). Catalysed by aconitate hydratase: mAcon1 (119599896), 119616002. Then: Isocitrate <=> cis-Aconitate + H2O (R01900, EC 4.2.1.3). Catalysed by aconitate hydratase: mAcon1, 119616002. Alternatively: Citrate <=> Isocitrate (R01324, EC 4.2.1.3). Catalysed by aconitate hydratase: mAcon1, 119616002.
3) Isocitrate => 2-Oxoglutarate. Isocitrate + NADP+ <=> Oxalosuccinate + NADPH + H+ (R01899, EC 1.1.1.42). Catalysed by isocitrate dehydrogenase: Idh (119602834). Then: Oxalosuccinate <=> 2-Oxoglutarate + CO2 (R00268, EC 1.1.1.42). Catalysed by isocitrate dehydrogenase: Idh. Alternatively: Isocitrate + NADP+ <=> 2-Oxoglutarate + CO2 + NADPH + H+ (R00267, EC 1.1.1.42). Catalysed by isocitrate dehydrogenase: Idh. Alternatively: Isocitrate + NAD+ <=> 2-Oxoglutarate + CO2 + NADH + H+ (R00709, EC 1.1.1.41). Catalysed by isocitrate dehydrogenase (NAD+): Idh3b (119605604), Idh3a (119607874), Idh3g (119610116).

Further reactions:
3-Methyl-2-oxobutanoic acid <=> L-Valine. L-Valine + 2-Oxoglutarate <=> 3-Methyl-2-oxobutanoic acid + L-Glutamate (R01214, EC 2.6.1.42). Catalysed by branched-chain amino acid aminotransferase: Bcat (119614353).
(S)-3-Methyl-2-oxopentanoic acid <=> L-Isoleucine. L-Isoleucine + 2-Oxoglutarate <=> (S)-3-Methyl-2-oxopentanoic acid + L-Glutamate (R02199, EC 2.6.1.42). Catalysed by branched-chain amino acid aminotransferase: Bcat.
N-Acetylornithine => L-Ornithine. N-Acetylornithine + H2O <=> Acetate + L-Ornithine (R00669, EC 3.5.1.14). Catalysed by aminoacylase: 119599679, 119599683, 119599685, 119599698, 119599699.
2-Oxoglutarate <=> L-Glutamate. L-Alanine + 2-Oxoglutarate <=> Pyruvate + L-Glutamate (R00258, EC 2.6.1.2). Catalysed by alanine transaminase: 119611427, 119615178.
Links 2-Oxoglutarate + L-Phenylalanine and L-Glutamate + Phenylpyruvate. L-Phenylalanine + 2-Oxoglutarate <=> Phenylpyruvate + L-Glutamate (R00694, EC 2.6.1.1). Catalysed by aspartate aminotransferase, cytoplasmic: Got1 (119601197); aspartate aminotransferase, mitochondrial: Got2 (119601272).
Links 2-Oxoglutarate + L-Tyrosine and L-Glutamate + 3-(4-Hydroxyphenyl)pyruvate. L-Tyrosine + 2-Oxoglutarate <=> 3-(4-Hydroxyphenyl)pyruvate + L-Glutamate (R00734, EC 2.6.1.1). Catalysed by aspartate aminotransferase, cytoplasmic: Got1; aspartate aminotransferase, mitochondrial: Got2.
2-Oxoglutarate => Succinyl-CoA. 2-Oxoglutarate + CoA + NAD+ <=> Succinyl-CoA + CO2 + NADH + H+ (R08549, EC 1.2.1.105). Catalysed by 2-oxoglutarate dehydrogenase E1 component: 119611972, 119611973; dihydrolipoyl dehydrogenase: 119612868, 119613453; 2-oxoglutarate dehydrogenase E2 component (dihydrolipoamide succinyltransferase): 119609020.
2-Oxoadipate => Glutaryl-CoA. 2-Oxoadipate + CoA + NAD+ <=> Glutaryl-CoA + CO2 + NADH + H+ (R01933, EC 1.2.1.-). Catalysed by dihydrolipoyl dehydrogenase: 119612868, 119613453; 2-oxoglutarate dehydrogenase E2 component (dihydrolipoamide succinyltransferase): 119609020; 2-oxoadipate dehydrogenase E1 component: 119599813.
Pyruvate => Acetyl-CoA. Pyruvate + CoA + NAD+ <=> Acetyl-CoA + CO2 + NADH + H+ (R00209, EC 1.2.1.104). Catalysed by pyruvate dehydrogenase E1 component subunit alpha: 119602352, 119602384; pyruvate dehydrogenase E1 component subunit beta: Pdhb (119599555); dihydrolipoyl dehydrogenase: 119612868, 119613453; pyruvate dehydrogenase E2 component (dihydrolipoyllysine-residue acetyltransferase): muc (119603028).
3-Methyl-2-oxobutanoic acid => 2-Methylpropanoyl-CoA. 3-Methyl-2-oxobutanoic acid + CoA + NAD+ <=> 2-Methylpropanoyl-CoA + CO2 + NADH + H+ (R01210, EC 1.2.1.25). Catalysed by 2-oxoisovalerate dehydrogenase E1 component subunit alpha: BckdhA (119600342); 2-oxoisovalerate dehydrogenase E1 component subunit beta: BckdhB (119603658); dihydrolipoyl dehydrogenase: 119612868, 119613453; 2-oxoisovalerate dehydrogenase E2 component (dihydrolipoyl transacylase): Dbct (119605116).
2-Oxobutanoate <=> (S)-2-Aminobutanoate. (S)-2-Aminobutanoate + 2-Oxoglutarate <=> 2-Oxobutanoate + L-Glutamate (R10991, EC 2.6.1.42). Catalysed by branched-chain amino acid aminotransferase: Bcat.
2-Oxobutanoate <=> (S)-2-Aminobutanoate. L-Alanine + 2-Oxobutanoate <=> Pyruvate + (S)-2-Aminobutanoate (R10992, EC 2.6.1.44). Catalysed by alanine-glyoxylate transaminase / (R)-3-amino-2-methylpropionate-pyruvate transaminase: 119612252.
(S)-3-Methyl-2-oxopentanoic acid => (S)-2-Methylbutanoyl-CoA. (S)-3-Methyl-2-oxopentanoic acid + CoA + NAD+ <=> (S)-2-Methylbutanoyl-CoA + CO2 + NADH + H+ (R03171, EC 1.2.1.25). Catalysed by 2-oxoisovalerate dehydrogenase E1 component subunit alpha: BckdhA; 2-oxoisovalerate dehydrogenase E1 component subunit beta: BckdhB; dihydrolipoyl dehydrogenase: 119612868, 119613453; 2-oxoisovalerate dehydrogenase E2 component (dihydrolipoyl transacylase): Dbct.
Oxaloacetate <=> L-Aspartate. L-Aspartate + 2-Oxoglutarate <=> Oxaloacetate + L-Glutamate (R00355, EC 2.6.1.1). Catalysed by aspartate aminotransferase, cytoplasmic: Got1; aspartate aminotransferase, mitochondrial: Got2.
4-Methyl-2-oxopentanoate <=> L-Leucine. L-Leucine + 2-Oxoglutarate <=> 4-Methyl-2-oxopentanoate + L-Glutamate (R01090, EC 2.6.1.42). Catalysed by branched-chain amino acid aminotransferase: Bcat.
4-Methyl-2-oxopentanoate => 3-Methylbutanoyl-CoA. 4-Methyl-2-oxopentanoate + CoA + NAD+ <=> 3-Methylbutanoyl-CoA + CO2 + NADH + H+ (R01651, EC 1.2.1.25). Catalysed by 2-oxoisovalerate dehydrogenase E1 component subunit alpha: BckdhA; 2-oxoisovalerate dehydrogenase E1 component subunit beta: BckdhB; dihydrolipoyl dehydrogenase: 119612868, 119613453; 2-oxoisovalerate dehydrogenase E2 component (dihydrolipoyl transacylase): Dbct.
L-Alanine <=> Pyruvate. L-Alanine + Glyoxylate <=> Pyruvate + Glycine (R00369, EC 2.6.1.44). Catalysed by alanine-glyoxylate transaminase / (R)-3-amino-2-methylpropionate-pyruvate transaminase: 119612252; alanine-glyoxylate transaminase / serine-glyoxylate transaminase / serine-pyruvate transaminase: Agxt (119608143).
Links 2-Oxo-5-methylthiopentanoic acid and Homomethionine. 2-Oxo-5-methylthiopentanoic acid + L-Amino acid <=> Homomethionine + 2-Oxo acid (R08622, EC 2.6.1.-). Catalysed by branched-chain amino acid aminotransferase: Bcat.
Links 2-Oxo-6-methylthiohexanoic acid and Dihomomethionine. 2-Oxo-6-methylthiohexanoic acid + L-Amino acid <=> Dihomomethionine + 2-Oxo acid (R08626, EC 2.6.1.-). Catalysed by branched-chain amino acid aminotransferase: Bcat.

Modules complete in this genome:
Citrate cycle, first carbon oxidation, oxaloacetate => 2-oxoglutarate (M00010)
Citrate cycle, second carbon oxidation, 2-oxoglutarate => oxaloacetate (M00011)
Pyruvate oxidation, pyruvate => acetyl-CoA (M00307)
